A KEGG organism pathway
Organism: Halomonas chromatireducens (Prokaryotes > Bacteria > other Gammaproteobacteria > Halomonas)
The steps and any description are KEGG's general ones. This genome's genes are matched to them by orthology.

Reaction sequence 1:
(1) Pyruvate => (S)-2-Acetolactate. (S)-2-Acetolactate + CO2 <=> 2 Pyruvate (R00226, EC 2.2.1.6). Catalysed by acetolactate synthase I/II/III large subunit: ilvI (LOKO_00090), aruI (LOKO_01640); acetolactate synthase I/III small subunit: ilvH (LOKO_00091).
(2) (S)-2-Acetolactate <=> 3-Hydroxy-3-methyl-2-oxobutanoic acid (R05071, EC 1.1.1.86). Catalysed by ketol-acid reductoisomerase: ilvC (LOKO_00093).
(3) 3-Hydroxy-3-methyl-2-oxobutanoic acid => (R)-2,3-Dihydroxy-3-methylbutanoate. (R)-2,3-Dihydroxy-3-methylbutanoate + NADP+ <=> 3-Hydroxy-3-methyl-2-oxobutanoic acid + NADPH + H+ (R04440, EC 1.1.1.86). Catalysed by ketol-acid reductoisomerase: ilvC.
Alternative to steps 2-3: (S)-2-Acetolactate => (R)-2,3-Dihydroxy-3-methylbutanoate. (R)-2,3-Dihydroxy-3-methylbutanoate + NADP+ <=> (S)-2-Acetolactate + NADPH + H+ (R04439, EC 1.1.1.86). Catalysed by ketol-acid reductoisomerase: ilvC.
(4) (R)-2,3-Dihydroxy-3-methylbutanoate => 3-Methyl-2-oxobutanoic acid. (R)-2,3-Dihydroxy-3-methylbutanoate <=> 3-Methyl-2-oxobutanoic acid + H2O (R04441, EC 4.2.1.9). Catalysed by dihydroxy-acid dehydratase: ilvD_1 (LOKO_00753), ilvD_2 (LOKO_03719).
(5) 3-Methyl-2-oxobutanoic acid <=> L-Valine. L-Valine + 2-Oxoglutarate <=> 3-Methyl-2-oxobutanoic acid + L-Glutamate (R01214, EC 2.6.1.42). Catalysed by branched-chain amino acid aminotransferase: ilvE_1 (LOKO_01974), ilvE_3 (LOKO_03060).
(6) New starting compound: 2-Oxobutanoate => (S)-2-Aceto-2-hydroxybutanoate. Pyruvate + 2-Oxobutanoate <=> (S)-2-Aceto-2-hydroxybutanoate + CO2 (R08648, EC 2.2.1.6). Catalysed by acetolactate synthase I/II/III large subunit: ilvI, aruI; acetolactate synthase I/III small subunit: ilvH.
(7) (S)-2-Aceto-2-hydroxybutanoate <=> (R)-3-Hydroxy-3-methyl-2-oxopentanoate (R05069, EC 1.1.1.86). Catalysed by ketol-acid reductoisomerase: ilvC.
(8) (R)-3-Hydroxy-3-methyl-2-oxopentanoate => (R)-2,3-Dihydroxy-3-methylpentanoate. (R)-2,3-Dihydroxy-3-methylpentanoate + NADP+ <=> (R)-3-Hydroxy-3-methyl-2-oxopentanoate + NADPH + H+ (R05068, EC 1.1.1.86). Catalysed by ketol-acid reductoisomerase: ilvC.
(9) (R)-2,3-Dihydroxy-3-methylpentanoate => (S)-3-Methyl-2-oxopentanoic acid. (R)-2,3-Dihydroxy-3-methylpentanoate <=> (S)-3-Methyl-2-oxopentanoic acid + H2O (R05070, EC 4.2.1.9). Catalysed by dihydroxy-acid dehydratase: ilvD_1, ilvD_2.
(10) (S)-3-Methyl-2-oxopentanoic acid <=> L-Isoleucine. L-Isoleucine + 2-Oxoglutarate <=> (S)-3-Methyl-2-oxopentanoic acid + L-Glutamate (R02199, EC 2.6.1.42). Catalysed by branched-chain amino acid aminotransferase: ilvE_1, ilvE_3.

Reaction sequence 2:
(1) L-Aspartate => 4-Phospho-L-aspartate. ATP + L-Aspartate <=> ADP + 4-Phospho-L-aspartate (R00480, EC 2.7.2.4). Catalysed by aspartate kinase: ask (LOKO_02903), lysC (LOKO_03467).
(2) 4-Phospho-L-aspartate => L-Aspartate 4-semialdehyde. L-Aspartate 4-semialdehyde + Orthophosphate + NADP+ <=> 4-Phospho-L-aspartate + NADPH + H+ (R02291, EC 1.2.1.11). Catalysed by aspartate-semialdehyde dehydrogenase: asd1 (LOKO_01283).
(3) L-Aspartate 4-semialdehyde => (2S,4S)-4-Hydroxy-2,3,4,5-tetrahydrodipicolinate. L-Aspartate 4-semialdehyde + Pyruvate <=> (2S,4S)-4-Hydroxy-2,3,4,5-tetrahydrodipicolinate + H2O (R10147, EC 4.3.3.7). Catalysed by 4-hydroxy-tetrahydrodipicolinate synthase: dapA (LOKO_00635).
(4) (2S,4S)-4-Hydroxy-2,3,4,5-tetrahydrodipicolinate => 2,3,4,5-Tetrahydrodipicolinate. 2,3,4,5-Tetrahydrodipicolinate + NAD+ + H2O <=> (2S,4S)-4-Hydroxy-2,3,4,5-tetrahydrodipicolinate + NADH + H+ (R04198, EC 1.17.1.8). Catalysed by 4-hydroxy-tetrahydrodipicolinate reductase: dapB (LOKO_03433). Alternatively: 2,3,4,5-Tetrahydrodipicolinate + NADP+ + H2O <=> (2S,4S)-4-Hydroxy-2,3,4,5-tetrahydrodipicolinate + NADPH + H+ (R04199, EC 1.17.1.8). Catalysed by 4-hydroxy-tetrahydrodipicolinate reductase: dapB.
(5) 2,3,4,5-Tetrahydrodipicolinate => N-Succinyl-2-L-amino-6-oxoheptanedioate. Succinyl-CoA + 2,3,4,5-Tetrahydrodipicolinate + H2O <=> CoA + N-Succinyl-2-L-amino-6-oxoheptanedioate (R04365, EC 2.3.1.117). Catalysed by 2,3,4,5-tetrahydropyridine-2,6-dicarboxylate N-succinyltransferase: dapD (LOKO_02986).
(6) N-Succinyl-2-L-amino-6-oxoheptanedioate => N-Succinyl-LL-2,6-diaminoheptanedioate. N-Succinyl-LL-2,6-diaminoheptanedioate + 2-Oxoglutarate <=> N-Succinyl-2-L-amino-6-oxoheptanedioate + L-Glutamate (R04475, EC 2.6.1.17). Catalysed by acetylornithine/N-succinyldiaminopimelate aminotransferase: aruC (LOKO_00282); N-succinyldiaminopimelate aminotransferase: dapL (LOKO_02984).
(7) N-Succinyl-LL-2,6-diaminoheptanedioate => LL-2,6-Diaminoheptanedioate. N-Succinyl-LL-2,6-diaminoheptanedioate + H2O <=> Succinate + LL-2,6-Diaminoheptanedioate (R02734, EC 3.5.1.18). Catalysed by succinyl-diaminopimelate desuccinylase: dapE (LOKO_02987).
(8) LL-2,6-Diaminoheptanedioate <=> meso-2,6-Diaminoheptanedioate (R02735, EC 5.1.1.7). Catalysed by diaminopimelate epimerase: dapF (LOKO_03497).
(9) meso-2,6-Diaminoheptanedioate => L-Lysine. meso-2,6-Diaminoheptanedioate <=> L-Lysine + CO2 (R00451, EC 4.1.1.20). Catalysed by diaminopimelate decarboxylase: lysA (LOKO_03496).

Reaction sequence 3:
(1) 5-Phospho-alpha-D-ribose 1-diphosphate => 1-(5-Phospho-D-ribosyl)-ATP. 1-(5-Phospho-D-ribosyl)-ATP + Diphosphate <=> ATP + 5-Phospho-alpha-D-ribose 1-diphosphate (R01071, EC 2.4.2.17). Catalysed by ATP phosphoribosyltransferase: hisG (LOKO_01181); ATP phosphoribosyltransferase regulatory subunit: hisZ (LOKO_00844).
(2) 1-(5-Phospho-D-ribosyl)-ATP => Phosphoribosyl-AMP. 1-(5-Phospho-D-ribosyl)-ATP + H2O <=> Phosphoribosyl-AMP + Diphosphate (R04035, EC 3.6.1.31). Catalysed by phosphoribosyl-ATP pyrophosphohydrolase: hisE (LOKO_02948).
(3) Phosphoribosyl-AMP => 5-(5-Phospho-D-ribosylaminoformimino)-1-(5-phosphoribosyl)-imidazole-4-carboxamide. Phosphoribosyl-AMP + H2O <=> 5-(5-Phospho-D-ribosylaminoformimino)-1-(5-phosphoribosyl)-imidazole-4-carboxamide (R04037, EC 3.5.4.19). Catalysed by phosphoribosyl-AMP cyclohydrolase: LOKO_01952.
(4) 5-(5-Phospho-D-ribosylaminoformimino)-1-(5-phosphoribosyl)-imidazole-4-carboxamide <=> N-(5'-Phospho-D-1'-ribulosylformimino)-5-amino-1-(5''-phospho-D-ribosyl)-4-imidazolecarboxamide (R04640, EC 5.3.1.16). Catalysed by phosphoribosylformimino-5-aminoimidazole carboxamide ribotide isomerase: hisA (LOKO_00557).
(5) N-(5'-Phospho-D-1'-ribulosylformimino)-5-amino-1-(5''-phospho-D-ribosyl)-4-imidazolecarboxamide => D-erythro-1-(Imidazol-4-yl)glycerol 3-phosphate. N-(5'-Phospho-D-1'-ribulosylformimino)-5-amino-1-(5''-phospho-D-ribosyl)-4-imidazolecarboxamide + L-Glutamine <=> D-erythro-1-(Imidazol-4-yl)glycerol 3-phosphate + 1-(5'-Phosphoribosyl)-5-amino-4-imidazolecarboxamide + L-Glutamate (R04558, EC 4.3.2.10). Catalysed by imidazole glycerol-phosphate synthase subunit HisF: hisF (LOKO_00556); imidazole glycerol-phosphate synthase subunit HisH: hisH1 (LOKO_00558).
(6) D-erythro-1-(Imidazol-4-yl)glycerol 3-phosphate => 3-(Imidazol-4-yl)-2-oxopropyl phosphate. D-erythro-1-(Imidazol-4-yl)glycerol 3-phosphate <=> 3-(Imidazol-4-yl)-2-oxopropyl phosphate + H2O (R03457, EC 4.2.1.19). Catalysed by imidazoleglycerol-phosphate dehydratase: hisB (LOKO_00559).
(7) 3-(Imidazol-4-yl)-2-oxopropyl phosphate => L-Histidinol phosphate. L-Histidinol phosphate + 2-Oxoglutarate <=> 3-(Imidazol-4-yl)-2-oxopropyl phosphate + L-Glutamate (R03243, EC 2.6.1.9). Catalysed by histidinol-phosphate aminotransferase: pat (LOKO_01636), hisC (LOKO_03387).
(8) L-Histidinol phosphate => L-Histidinol. L-Histidinol phosphate + H2O <=> L-Histidinol + Orthophosphate (R03013, EC 3.1.3.15). Catalysed by histidinol-phosphatase: serB_1 (LOKO_00698).
(9) L-Histidinol => L-Histidinal. L-Histidinol + NAD+ <=> L-Histidinal + NADH + H+ (R03012, EC 1.1.1.23). Catalysed by histidinol dehydrogenase: hisD (LOKO_01182).
(10) L-Histidinal => L-Histidine. L-Histidinal + H2O + NAD+ <=> L-Histidine + NADH + H+ (R01163, EC 1.1.1.23). Catalysed by histidinol dehydrogenase: hisD.

Reaction sequence 4:
(1) Phosphoenolpyruvate + D-Erythrose 4-phosphate => 2-Dehydro-3-deoxy-D-arabino-heptonate 7-phosphate. Phosphoenolpyruvate + D-Erythrose 4-phosphate + H2O <=> 2-Dehydro-3-deoxy-D-arabino-heptonate 7-phosphate + Orthophosphate (R01826, EC 2.5.1.54). Catalysed by 3-deoxy-7-phosphoheptulonate synthase: aroF_1 (LOKO_02086), aroF_2 (LOKO_02955).
(2) 2-Dehydro-3-deoxy-D-arabino-heptonate 7-phosphate => 3-Dehydroquinate. 2-Dehydro-3-deoxy-D-arabino-heptonate 7-phosphate <=> 3-Dehydroquinate + Orthophosphate (R03083, EC 4.2.3.4). Catalysed by 3-dehydroquinate synthase: aroB (LOKO_02927).
(3) 3-Dehydroquinate => 3-Dehydroshikimate. 3-Dehydroquinate <=> 3-Dehydroshikimate + H2O (R03084, EC 4.2.1.10). Catalysed by 3-dehydroquinate dehydratase II: aroQ (LOKO_02353).
(4) 3-Dehydroshikimate => Shikimate. Shikimate + NADP+ <=> 3-Dehydroshikimate + NADPH + H+ (R02413, EC 1.1.1.25). Catalysed by shikimate dehydrogenase: aroE (LOKO_00220).
(5) Shikimate => Shikimate 3-phosphate. ATP + Shikimate <=> ADP + Shikimate 3-phosphate (R02412, EC 2.7.1.71). Catalysed by shikimate kinase: aroK (LOKO_02928).
(6) Shikimate 3-phosphate => 5-O-(1-Carboxyvinyl)-3-phosphoshikimate. Phosphoenolpyruvate + Shikimate 3-phosphate <=> Orthophosphate + 5-O-(1-Carboxyvinyl)-3-phosphoshikimate (R03460, EC 2.5.1.19). Catalysed by cyclohexadieny/prephenate dehydrogenase / 3-phosphoshikimate 1-carboxyvinyltransferase: aroA (LOKO_01615).
(7) 5-O-(1-Carboxyvinyl)-3-phosphoshikimate => Chorismate. 5-O-(1-Carboxyvinyl)-3-phosphoshikimate <=> Chorismate + Orthophosphate (R01714, EC 4.2.3.5). Catalysed by chorismate synthase: aroC (LOKO_00878).

Reaction sequence 5:
(1) Chorismate => Anthranilate. Chorismate + Ammonia <=> Anthranilate + Pyruvate + H2O (R00985, EC 4.1.3.27). Catalysed by anthranilate synthase component I: trpE (LOKO_00899); anthranilate synthase component II: trpG (LOKO_00901). Alternatively: Chorismate + L-Glutamine <=> Anthranilate + Pyruvate + L-Glutamate (R00986, EC 4.1.3.27). Catalysed by anthranilate synthase component I: trpE; anthranilate synthase component II: trpG.
(2) Anthranilate => N-(5-Phospho-D-ribosyl)anthranilate. N-(5-Phospho-D-ribosyl)anthranilate + Diphosphate <=> Anthranilate + 5-Phospho-alpha-D-ribose 1-diphosphate (R01073, EC 2.4.2.18). Catalysed by anthranilate phosphoribosyltransferase: trpD (LOKO_00902).
(3) N-(5-Phospho-D-ribosyl)anthranilate <=> 1-(2-Carboxyphenylamino)-1-deoxy-D-ribulose 5-phosphate (R03509, EC 5.3.1.24). Catalysed by phosphoribosylanthranilate isomerase: trpF (LOKO_01302).
(4) 1-(2-Carboxyphenylamino)-1-deoxy-D-ribulose 5-phosphate => Indoleglycerol phosphate. 1-(2-Carboxyphenylamino)-1-deoxy-D-ribulose 5-phosphate <=> Indoleglycerol phosphate + CO2 + H2O (R03508, EC 4.1.1.48). Catalysed by indole-3-glycerol phosphate synthase: trpC (LOKO_00904).
(5) Indoleglycerol phosphate => L-Tryptophan. L-Serine + Indoleglycerol phosphate <=> L-Tryptophan + D-Glyceraldehyde 3-phosphate + H2O (R02722, EC 4.2.1.20). Catalysed by tryptophan synthase alpha chain: trpA (LOKO_01305); tryptophan synthase beta chain: trpB_1 (LOKO_01303), trpB_2 (LOKO_01940).

Reaction sequence 6:
(1) L-Glutamate => N-Acetyl-L-glutamate. Acetyl-CoA + L-Glutamate <=> CoA + N-Acetyl-L-glutamate (R00259, EC 2.3.1.1). Catalysed by glutamate N-acetyltransferase / amino-acid N-acetyltransferase: argJ_1 (LOKO_01176), argJ_2 (LOKO_01287); amino-acid N-acetyltransferase: argA (LOKO_00535).
(2) N-Acetyl-L-glutamate => N-Acetyl-L-glutamate 5-phosphate. ATP + N-Acetyl-L-glutamate <=> ADP + N-Acetyl-L-glutamate 5-phosphate (R02649, EC 2.7.2.8). Catalysed by acetylglutamate kinase: argB (LOKO_03010).
(3) N-Acetyl-L-glutamate 5-phosphate => N-Acetyl-L-glutamate 5-semialdehyde. N-Acetyl-L-glutamate 5-semialdehyde + Orthophosphate + NADP+ <=> N-Acetyl-L-glutamate 5-phosphate + NADPH + H+ (R03443, EC 1.2.1.38). Catalysed by N-acetyl-gamma-glutamyl-phosphate reductase: argC (LOKO_01100).
(4) N-Acetyl-L-glutamate 5-semialdehyde => N-Acetylornithine. N-Acetylornithine + 2-Oxoglutarate <=> N-Acetyl-L-glutamate 5-semialdehyde + L-Glutamate (R02283, EC 2.6.1.11). Catalysed by acetylornithine/N-succinyldiaminopimelate aminotransferase: aruC.
(5) N-Acetylornithine => L-Ornithine. N-Acetylornithine + H2O <=> Acetate + L-Ornithine (R00669, EC 3.5.1.16). Catalysed by acetylornithine deacetylase: argE (LOKO_02423), LOKO_02618. Alternatively: N-Acetylornithine + L-Glutamate <=> L-Ornithine + N-Acetyl-L-glutamate (R02282, EC 2.3.1.35). Catalysed by glutamate N-acetyltransferase / amino-acid N-acetyltransferase: argJ_1, argJ_2.

Reaction sequence 7:
(1) Glycerone phosphate <=> D-Glyceraldehyde 3-phosphate. D-Glyceraldehyde 3-phosphate <=> Glycerone phosphate (R01015, EC 5.3.1.1). Catalysed by triosephosphate isomerase (TIM): tpiA (LOKO_03424).
(2) D-Glyceraldehyde 3-phosphate <=> 3-Phospho-D-glyceroyl phosphate. D-Glyceraldehyde 3-phosphate + Orthophosphate + NAD+ <=> 3-Phospho-D-glyceroyl phosphate + NADH + H+ (R01061, EC 1.2.1.12). Catalysed by glyceraldehyde 3-phosphate dehydrogenase (phosphorylating): gap (LOKO_00930), gap2 (LOKO_03469).
(3) 3-Phospho-D-glyceroyl phosphate <=> 3-Phospho-D-glycerate. ATP + 3-Phospho-D-glycerate <=> ADP + 3-Phospho-D-glyceroyl phosphate (R01512, EC 2.7.2.3). Catalysed by phosphoglycerate kinase: pgk (LOKO_00037).
(4) 3-Phospho-D-glycerate <=> 2-Phospho-D-glycerate. 2-Phospho-D-glycerate <=> 3-Phospho-D-glycerate (R01518, EC 5.4.2.12). Catalysed by 2,3-bisphosphoglycerate-independent phosphoglycerate mutase: gpmI (LOKO_01058).
(5) 2-Phospho-D-glycerate <=> Phosphoenolpyruvate. 2-Phospho-D-glycerate <=> Phosphoenolpyruvate + H2O (R00658, EC 4.2.1.11). Catalysed by enolase 1/2/3: eno (LOKO_02922).
(6) Phosphoenolpyruvate => Pyruvate. ATP + Pyruvate <=> ADP + Phosphoenolpyruvate (R00200, EC 2.7.1.40). Catalysed by pyruvate kinase: pykA_3 (LOKO_03185).

Reaction sequence 8:
(1) L-Aspartate => 4-Phospho-L-aspartate. Reaction R00480 (ask, lysC), as in step 1 of reaction sequence 2.
(2) 4-Phospho-L-aspartate => L-Aspartate 4-semialdehyde. Reaction R02291 (asd1), as in step 2 of reaction sequence 2.
(3) L-Aspartate 4-semialdehyde => L-Homoserine. L-Homoserine + NAD+ <=> L-Aspartate 4-semialdehyde + NADH + H+ (R01773, EC 1.1.1.3). Catalysed by homoserine dehydrogenase: hom (LOKO_03276). Alternatively: L-Homoserine + NADP+ <=> L-Aspartate 4-semialdehyde + NADPH + H+ (R01775, EC 1.1.1.3). Catalysed by homoserine dehydrogenase: hom.
(4) L-Homoserine => O-Phospho-L-homoserine. ATP + L-Homoserine <=> ADP + O-Phospho-L-homoserine (R01771, EC 2.7.1.39). Catalysed by homoserine kinase type II: thrB (LOKO_00570).
(5) O-Phospho-L-homoserine => L-Threonine. O-Phospho-L-homoserine + H2O <=> L-Threonine + Orthophosphate (R01466, EC 4.2.3.1). Catalysed by threonine synthase: thrC_1 (LOKO_03275).

Reaction sequence 9:
(1) D-Fructose 6-phosphate + D-Glyceraldehyde 3-phosphate <=> D-Erythrose 4-phosphate + D-Xylulose 5-phosphate (R01067, EC 2.2.1.1). Catalysed by transketolase: tktA (LOKO_00044).
(2) D-Erythrose 4-phosphate + D-Fructose 6-phosphate <=> Sedoheptulose 7-phosphate + D-Glyceraldehyde 3-phosphate. Sedoheptulose 7-phosphate + D-Glyceraldehyde 3-phosphate <=> D-Erythrose 4-phosphate + D-Fructose 6-phosphate (R08575, EC 2.2.1.2). Catalysed by transaldolase: talB (LOKO_02593).
(3) Sedoheptulose 7-phosphate + D-Glyceraldehyde 3-phosphate <=> D-Ribose 5-phosphate + D-Xylulose 5-phosphate (R01641, EC 2.2.1.1). Catalysed by transketolase: tktA.
(4) D-Xylulose 5-phosphate <=> D-Ribulose 5-phosphate. D-Ribulose 5-phosphate <=> D-Xylulose 5-phosphate (R01529, EC 5.1.3.1). Catalysed by ribulose-phosphate 3-epimerase: rpe (LOKO_00896).
(5) D-Ribulose 5-phosphate <=> D-Ribose 5-phosphate. D-Ribose 5-phosphate <=> D-Ribulose 5-phosphate (R01056, EC 5.3.1.6). Catalysed by ribose 5-phosphate isomerase A: rpiA (LOKO_01069).

Reaction sequence 10:
(1) 3-Phospho-D-glycerate <=> 3-Phosphonooxypyruvate. 3-Phospho-D-glycerate + NAD+ <=> 3-Phosphonooxypyruvate + NADH + H+ (R01513, EC 1.1.1.95). Catalysed by D-3-phosphoglycerate dehydrogenase / 2-oxoglutarate reductase: hprA (LOKO_00324), serA_1 (LOKO_00382), serA_2 (LOKO_00963).
(2) 3-Phosphonooxypyruvate <=> O-Phospho-L-serine. O-Phospho-L-serine + 2-Oxoglutarate <=> 3-Phosphonooxypyruvate + L-Glutamate (R04173, EC 2.6.1.52). Catalysed by phosphoserine aminotransferase: serC (LOKO_01617).
(3) O-Phospho-L-serine => L-Serine. O-Phospho-L-serine + H2O <=> L-Serine + Orthophosphate (R00582, EC 3.1.3.3). Catalysed by phosphoserine phosphatase: serB_2 (LOKO_00788).

Reaction sequence 11:
(1) Oxaloacetate + Acetyl-CoA => Citrate. Citrate + CoA <=> Acetyl-CoA + H2O + Oxaloacetate (R00351, EC 2.3.3.1, 2.3.3.5). Catalysed by citrate synthase: gltA (LOKO_03057); 2-methylcitrate synthase: prpC (LOKO_02858).
(2) Citrate => Isocitrate. Citrate <=> cis-Aconitate + H2O (R01325, EC 4.2.1.3). Catalysed by aconitate hydratase 2 / 2-methylisocitrate dehydratase: acnB (LOKO_02012); aconitate hydratase A / 2-methylisocitrate dehydratase: acnA_2 (LOKO_02994). Then: Isocitrate <=> cis-Aconitate + H2O (R01900, EC 4.2.1.3). Catalysed by aconitate hydratase 2 / 2-methylisocitrate dehydratase: acnB; aconitate hydratase A / 2-methylisocitrate dehydratase: acnA_2. Alternatively: Citrate <=> Isocitrate (R01324, EC 4.2.1.3). Catalysed by aconitate hydratase 2 / 2-methylisocitrate dehydratase: acnB; aconitate hydratase A / 2-methylisocitrate dehydratase: acnA_2.
(3) Isocitrate => 2-Oxoglutarate. Isocitrate + NADP+ <=> Oxalosuccinate + NADPH + H+ (R01899, EC 1.1.1.42). Catalysed by isocitrate dehydrogenase: icd_1 (LOKO_02677), icd_2 (LOKO_02678). Then: Oxalosuccinate <=> 2-Oxoglutarate + CO2 (R00268, EC 1.1.1.42). Catalysed by isocitrate dehydrogenase: icd_1, icd_2. Alternatively: Isocitrate + NADP+ <=> 2-Oxoglutarate + CO2 + NADPH + H+ (R00267, EC 1.1.1.42). Catalysed by isocitrate dehydrogenase: icd_1, icd_2.

Reaction sequence 12:
(1) L-Glutamate => L-Glutamyl 5-phosphate. ATP + L-Glutamate <=> ADP + L-Glutamyl 5-phosphate (R00239, EC 2.7.2.11). Catalysed by glutamate 5-kinase: proB (LOKO_00171).
(2) L-Glutamyl 5-phosphate => L-Glutamate 5-semialdehyde. L-Glutamate 5-semialdehyde + Orthophosphate + NADP+ <=> L-Glutamyl 5-phosphate + NADPH + H+ (R03313, EC 1.2.1.41). Catalysed by glutamate-5-semialdehyde dehydrogenase: proA (LOKO_01253).
(3) L-Glutamate 5-semialdehyde => (S)-1-Pyrroline-5-carboxylate. L-Glutamate 5-semialdehyde <=> (S)-1-Pyrroline-5-carboxylate + H2O (R03314). Non-enzymatic.
(4) (S)-1-Pyrroline-5-carboxylate => L-Proline. L-Proline + NADP+ <=> (S)-1-Pyrroline-5-carboxylate + NADPH + H+ (R01251, EC 1.5.1.2). Catalysed by pyrroline-5-carboxylate reductase: proC (LOKO_03395).

Reaction sequence 13:
(1) Carbamoyl phosphate + L-Ornithine => L-Citrulline. Carbamoyl phosphate + L-Ornithine <=> Orthophosphate + L-Citrulline (R01398, EC 2.1.3.3). Catalysed by ornithine carbamoyltransferase: argF (LOKO_02748).
(2) L-Citrulline + L-Aspartate => N-(L-Arginino)succinate. ATP + L-Citrulline + L-Aspartate <=> AMP + Diphosphate + N-(L-Arginino)succinate (R01954, EC 6.3.4.5). Catalysed by argininosuccinate synthase: argG (LOKO_02743).
(3) N-(L-Arginino)succinate => L-Arginine + Fumarate. N-(L-Arginino)succinate <=> Fumarate + L-Arginine (R01086, EC 4.3.2.1). Catalysed by argininosuccinate lyase: argH1 (LOKO_03494).

Reaction sequence 14 (genes listed for only part of it):
(1) L-Aspartate => 4-Phospho-L-aspartate. Reaction R00480 (ask, lysC), as in step 1 of reaction sequence 2.
(2) 4-Phospho-L-aspartate => L-Aspartate 4-semialdehyde. Reaction R02291 (asd1), as in step 2 of reaction sequence 2.
(3) L-Aspartate 4-semialdehyde => L-Homoserine. Reaction R01773 (hom), as in step 3 of reaction sequence 8. Alternatively: Reaction R01775 (hom), as in step 3 of reaction sequence 8.
(4) L-Homoserine => O-Succinyl-L-homoserine. Succinyl-CoA + L-Homoserine <=> CoA + O-Succinyl-L-homoserine (R01777, EC 2.3.1.46). Catalysed by homoserine O-acetyltransferase/O-succinyltransferase: metX_1 (LOKO_02380), metX_2 (LOKO_03397).
(5) O-Succinyl-L-homoserine => L-Cystathionine. Reaction R03260. No gene is listed for this step.
(6) From the product of step 3: L-Homoserine => O-Phospho-L-homoserine. Reaction R01771 (thrB), as in step 4 of reaction sequence 8.
(7) O-Phospho-L-homoserine => L-Cystathionine. Reaction R13363. No gene is listed for this step.
(8) L-Cystathionine => L-Homocysteine. L-Cystathionine + H2O <=> L-Homocysteine + Ammonia + Pyruvate (R01286, EC 4.4.1.13). Catalysed by cysteine-S-conjugate beta-lyase: patB (LOKO_02265).
(9) L-Homocysteine => L-Methionine. 5-Methyltetrahydrofolate + L-Homocysteine <=> Tetrahydrofolate + L-Methionine (R00946, EC 2.1.1.13). Catalysed by 5-methyltetrahydrofolate--homocysteine methyltransferase: metH (LOKO_01911). Alternatively: 5-Methyltetrahydropteroyltri-L-glutamate + L-Homocysteine <=> Tetrahydropteroyltri-L-glutamate + L-Methionine (R04405, EC 2.1.1.14). Catalysed by 5-methyltetrahydropteroyltriglutamate--homocysteine methyltransferase: metE (LOKO_03339).

Reaction sequence 15 (genes listed for only part of it):
(1) Pyruvate => (R)-2-Methylmalate. Reaction R07399. No gene is listed for this step.
(2) (R)-2-Methylmalate => 2-Methylmaleate. (R)-2-Methylmalate <=> 2-Methylmaleate + H2O (R03896, EC 4.2.1.35). Catalysed by 3-isopropylmalate/(R)-2-methylmalate dehydratase large subunit: leuC_1 (LOKO_01280), leuC_2 (LOKO_02503), leuC_3 (LOKO_03704); 3-isopropylmalate/(R)-2-methylmalate dehydratase small subunit: leuD1_1 (LOKO_01281), leuD (LOKO_02504), leuD1_2 (LOKO_03703).
(3) 2-Methylmaleate => D-erythro-3-Methylmalate. 2-Methylmaleate + H2O <=> D-erythro-3-Methylmalate (R03898, EC 4.2.1.35). Catalysed by 3-isopropylmalate/(R)-2-methylmalate dehydratase large subunit: leuC_1, leuC_2, leuC_3; 3-isopropylmalate/(R)-2-methylmalate dehydratase small subunit: leuD1_1, leuD, leuD1_2.
(4) D-erythro-3-Methylmalate => 2-Oxobutanoate. 2-Oxobutanoate + CO2 + NADH + H+ <=> D-erythro-3-Methylmalate + NAD+ (R00994, EC 1.1.1.85). Catalysed by 3-isopropylmalate dehydrogenase: leuB (LOKO_01282).

Reaction sequence 16 (genes listed for only part of it):
(1) L-Methionine => S-Adenosyl-L-methionine. Orthophosphate + Diphosphate + S-Adenosyl-L-methionine <=> ATP + L-Methionine + H2O (R00177, EC 2.5.1.6). Catalysed by S-adenosylmethionine synthetase: metK (LOKO_00045).
(2) S-Adenosyl-L-methionine => S-Adenosyl-L-homocysteine. Reaction R10404. No gene is listed for this step.
(3) S-Adenosyl-L-homocysteine => S-Ribosyl-L-homocysteine. S-Adenosyl-L-homocysteine + H2O <=> S-Ribosyl-L-homocysteine + Adenine (R00194, EC 3.2.2.9). Catalysed by adenosylhomocysteine nucleosidase: mtnN_1 (LOKO_00348), mtnN_2 (LOKO_01111).
(4) S-Ribosyl-L-homocysteine => L-Homocysteine. S-Ribosyl-L-homocysteine <=> (S)-4,5-Dihydroxypentane-2,3-dione + L-Homocysteine (R01291, EC 4.4.1.21). Catalysed by S-ribosylhomocysteine lyase: luxS (LOKO_03199).
(5) L-Homocysteine => L-Cystathionine. Reaction R10305. No gene is listed for this step.
(6) L-Cystathionine => L-Cysteine. Reaction R01001. No gene is listed for this step.

Reaction sequence 17 (genes listed for only part of it):
(1) Chorismate <=> Prephenate (R01715, EC 5.4.99.5). Catalysed by chorismate mutase / prephenate dehydratase: pheA (LOKO_01616).
(2) Prephenate => L-Arogenate. Reaction R01731. No gene is listed for this step.
(3) L-Arogenate => L-Tyrosine. L-Arogenate + NAD+ <=> L-Tyrosine + CO2 + NADH + H+ (R00732, EC 1.3.1.43). Catalysed by cyclohexadieny/prephenate dehydrogenase / 3-phosphoshikimate 1-carboxyvinyltransferase: aroA.

Reaction sequence 18 (genes listed for only part of it):
(1) D-Ribulose 5-phosphate + Formaldehyde <=> D-arabino-Hex-3-ulose 6-phosphate. Reaction R05338. No gene is listed for this step.
(2) D-arabino-Hex-3-ulose 6-phosphate <=> D-Fructose 6-phosphate. Reaction R05339. No gene is listed for this step.
(3) D-Fructose 6-phosphate <=> D-Fructose 1,6-bisphosphate. ATP + D-Fructose 6-phosphate <=> ADP + D-Fructose 1,6-bisphosphate (R00756, EC 2.7.1.11). Catalysed by ATP-dependent phosphofructokinase / diphosphate-dependent phosphofructokinase: pfkA (LOKO_01246).
(4) D-Fructose 1,6-bisphosphate <=> D-Glyceraldehyde 3-phosphate. D-Fructose 1,6-bisphosphate <=> Glycerone phosphate + D-Glyceraldehyde 3-phosphate (R01068, EC 4.1.2.13). Catalysed by fructose-bisphosphate aldolase, class II: fda (LOKO_00036); fructose-bisphosphate aldolase, class I: fbaB (LOKO_00043).

Further reactions:
N-Acetyl-L-citrulline => L-Citrulline. N-Acetyl-L-citrulline + H2O <=> Acetate + L-Citrulline (R09107, EC 3.5.1.16). Catalysed by acetylornithine deacetylase: argE, LOKO_02618.
L-Threonine => 2-Oxobutanoate. L-Threonine <=> 2-Oxobutanoate + Ammonia (R00996, EC 4.3.1.19). Catalysed by threonine dehydratase: ilvA (LOKO_01068), psdht (LOKO_02007), tdcB (LOKO_02336).
Prephenate => Phenylpyruvate. Prephenate <=> Phenylpyruvate + H2O + CO2 (R01373, EC 4.2.1.51). Catalysed by chorismate mutase / prephenate dehydratase: pheA.
Phenylpyruvate => L-Phenylalanine. L-Phenylalanine + 2-Oxoglutarate <=> Phenylpyruvate + L-Glutamate (R00694, EC 2.6.1.1, 2.6.1.9). Catalysed by aspartate aminotransferase: aspC (LOKO_01318); histidinol-phosphate aminotransferase: pat, hisC.
Prephenate => 3-(4-Hydroxyphenyl)pyruvate. Prephenate + NAD+ <=> 3-(4-Hydroxyphenyl)pyruvate + CO2 + NADH + H+ (R01728, EC 1.3.1.12). Catalysed by cyclohexadieny/prephenate dehydrogenase / 3-phosphoshikimate 1-carboxyvinyltransferase: aroA.
3-(4-Hydroxyphenyl)pyruvate => L-Tyrosine. L-Tyrosine + 2-Oxoglutarate <=> 3-(4-Hydroxyphenyl)pyruvate + L-Glutamate (R00734, EC 2.6.1.1, 2.6.1.9). Catalysed by aspartate aminotransferase: aspC; histidinol-phosphate aminotransferase: pat, hisC.
L-Arogenate => L-Phenylalanine. L-Arogenate <=> L-Phenylalanine + H2O + CO2 (R00691, EC 4.2.1.51). Catalysed by chorismate mutase / prephenate dehydratase: pheA.
L-Serine => O-Acetyl-L-serine. L-Serine + Acetyl-CoA <=> O-Acetyl-L-serine + CoA (R00586, EC 2.3.1.30). Catalysed by serine O-acetyltransferase: cysE (LOKO_00242).
D-Ribose 5-phosphate => 5-Phospho-alpha-D-ribose 1-diphosphate. ATP + D-Ribose 5-phosphate <=> AMP + 5-Phospho-alpha-D-ribose 1-diphosphate (R01049, EC 2.7.6.1). Catalysed by ribose-phosphate pyrophosphokinase: prs (LOKO_01238).
L-Aspartate 4-semialdehyde => L-2,4-Diaminobutanoate. L-Glutamate + L-Aspartate 4-semialdehyde <=> 2-Oxoglutarate + L-2,4-Diaminobutanoate (R06977, EC 2.6.1.76). Catalysed by diaminobutyrate-2-oxoglutarate transaminase: ectB (LOKO_01901).
Pyruvate => Oxaloacetate. ATP + Pyruvate + HCO3- <=> ADP + Orthophosphate + Oxaloacetate (R00344, EC 6.4.1.1). Catalysed by pyruvate carboxylase subunit A: cfiB (LOKO_01266).
3-Methyl-2-oxobutanoic acid => alpha-Isopropylmalate. alpha-Isopropylmalate + CoA <=> Acetyl-CoA + 3-Methyl-2-oxobutanoic acid + H2O (R01213, EC 2.3.3.13). Catalysed by 2-isopropylmalate synthase: leuA (LOKO_00826).
alpha-Isopropylmalate => (2R,3S)-3-Isopropylmalate. (2R,3S)-3-Isopropylmalate <=> alpha-Isopropylmalate (R10170, EC 4.2.1.33). Catalysed by 3-isopropylmalate/(R)-2-methylmalate dehydratase large subunit: leuC_1, leuC_2, leuC_3; 3-isopropylmalate/(R)-2-methylmalate dehydratase small subunit: leuD1_1, leuD, leuD1_2.
(2R,3S)-3-Isopropylmalate => 4-Methyl-2-oxopentanoate. (2R,3S)-3-Isopropylmalate + NAD+ <=> 4-Methyl-2-oxopentanoate + CO2 + NADH + H+ (R10052, EC 1.1.1.85). Catalysed by 3-isopropylmalate dehydrogenase: leuB.
L-Aspartate <=> Oxaloacetate. L-Aspartate + 2-Oxoglutarate <=> Oxaloacetate + L-Glutamate (R00355, EC 2.6.1.1). Catalysed by aspartate aminotransferase: aspC.
L-Aspartate => L-Asparagine. ATP + L-Aspartate + L-Glutamine + H2O <=> AMP + Diphosphate + L-Asparagine + L-Glutamate (R00578, EC 6.3.5.4). Catalysed by asparagine synthase (glutamine-hydrolysing): asnB (LOKO_01286).
L-Glutamate => L-Glutamine. ATP + L-Glutamate + Ammonia <=> ADP + Orthophosphate + L-Glutamine (R00253, EC 6.3.1.2). Catalysed by glutamine synthetase: glnA_1 (LOKO_00022), puuA_1 (LOKO_01143), puuA_2 (LOKO_02564), glnA_2 (LOKO_03033).
L-Glutamine => L-Glutamate. 2 L-Glutamate + NADP+ <=> L-Glutamine + 2-Oxoglutarate + NADPH + H+ (R00114, EC 1.4.1.13). Catalysed by glutamate synthase (NADPH) large chain: gltB (LOKO_02926); glutamate synthase (NADPH) small chain: gltD (LOKO_02925).
L-Threonine <=> Glycine. L-Threonine <=> Glycine + Acetaldehyde (R00751, EC 4.1.2.48). Catalysed by threonine aldolase: ltaE (LOKO_03560).
Glycine <=> L-Serine. 5,10-Methylenetetrahydrofolate + Glycine + H2O <=> Tetrahydrofolate + L-Serine (R00945, EC 2.1.2.1). Catalysed by glycine hydroxymethyltransferase: glyA2_1 (LOKO_00388), glyA2_2 (LOKO_00727).
L-Serine => Pyruvate. L-Serine <=> Pyruvate + Ammonia (R00220, EC 4.3.1.17, 4.3.1.19). Catalysed by L-serine dehydratase: tdcG (LOKO_02175); threonine dehydratase: ilvA, psdht, tdcB.
2-Oxoglutarate <=> L-Glutamate. L-Alanine + 2-Oxoglutarate <=> Pyruvate + L-Glutamate (R00258, EC 2.6.1.2). Catalysed by alanine-synthesizing transaminase: alaA (LOKO_02655).
(S)-1-Pyrroline-5-carboxylate => L-Proline. L-Proline + NAD+ <=> (S)-1-Pyrroline-5-carboxylate + NADH + H+ (R01248, EC 1.5.1.2). Catalysed by pyrroline-5-carboxylate reductase: proC.
L-Phenylalanine => L-Tyrosine. Tetrahydrobiopterin + L-Phenylalanine + Oxygen <=> Dihydrobiopterin + L-Tyrosine + H2O (R01795, EC 1.14.16.1). Catalysed by phenylalanine-4-hydroxylase: phhA (LOKO_00072).
O-Acetyl-L-serine => S-Sulfo-L-cysteine. O-Acetyl-L-serine + Thiosulfate <=> S-Sulfo-L-cysteine + Acetate (R03132, EC 2.5.1.144). Catalysed by S-sulfo-L-cysteine synthase (O-acetyl-L-serine-dependent): cysM (LOKO_02158).
L-Histidinol => L-Histidine. L-Histidinol + 2 NAD+ + H2O <=> L-Histidine + 2 NADH + 2 H+ (R01158, EC 1.1.1.23). Catalysed by histidinol dehydrogenase: hisD.
L-Leucine <=> 4-Methyl-2-oxopentanoate. L-Leucine + 2-Oxoglutarate <=> 4-Methyl-2-oxopentanoate + L-Glutamate (R01090, EC 2.6.1.42). Catalysed by branched-chain amino acid aminotransferase: ilvE_1, ilvE_3.

Name of this pathway: Biosynthesis of amino acids - Halomonas chromatireducens
KEGG pathway hco01230
Class: Pathway map

This map presents a modular architecture of the biosynthesis pathways of twenty amino acids, which may be viewed as consisting of the core part and its extensions. The core part is the KEGG module for conversion of three-carbon compounds from glyceraldehyde-3P to pyruvate, together with the pathways around serine and glycine. This KEGG module is the most conserved one in the KEGG MODULE database and is found in almost all the completely sequenced genomes. The extensions are the pathways containing the reaction modules RM001, RM033, RM032, and RM002 for biosynthesis of branched-chain amino acids (left) and basic amino acids (bottom), and the pathways for biosynthesis of histidine and aromatic amino acids (top right). It is interesting to note that the so-called essential amino acids that cannot be synthesized in human and other organisms generally appear in these extensions. Furthermore, the bottom extension of basic amino acids appears to be most divergent containing multiple pathways for lysine biosynthesis and multiple gene sets for arginine biosynthesis.

Modules complete in this genome:
Valine/isoleucine biosynthesis, pyruvate => valine / 2-oxobutanoate => isoleucine (M00019)
Serine biosynthesis, glycerate-3P => serine (M00020)
Shikimate pathway, phosphoenolpyruvate + erythrose-4P => chorismate (M00022)
Tryptophan biosynthesis, chorismate => tryptophan (M00023)
Histidine biosynthesis, PRPP => histidine (M00026)
Ornithine biosynthesis, glutamate => ornithine (M00028)
Ectoine biosynthesis, aspartate => ectoine (M00033)
Citrate cycle, first carbon oxidation, oxaloacetate => 2-oxoglutarate (M00010)
Glycolysis, core module involving three-carbon compounds (M00002)
PRPP biosynthesis, ribose-5P => PRPP (M00005)
Pentose phosphate pathway, non-oxidative phase, fructose-6P => ribose-5P (M00007)
Proline biosynthesis, glutamate => proline (M00015)
Lysine biosynthesis, succinyl-DAP pathway, aspartate => lysine (M00016)
Threonine biosynthesis, aspartate => homoserine => threonine (M00018)
Isoleucine biosynthesis, threonine => 2-oxobutanoate => isoleucine (M00570)
Leucine biosynthesis, 2-oxoisovalerate => 2-oxoisocaproate (M00432)
Arginine biosynthesis, ornithine => arginine (M00844)
